# Styrene degradation - Streptomyces lydicus 103
KEGG pathway slc00643
Organism: Streptomyces lydicus 103 (Prokaryotes > Bacteria > Actinomycetota > Streptomyces)
Projected from a reference pathway through KEGG orthologs, so not all of it need apply to this organism.
Class: Metabolism > Xenobiotics biodegradation and metabolism

Reactions
  Homogentisate => 4-Maleylacetoacetate. Homogentisate + Oxygen <=> 4-Maleylacetoacetate (R02519, EC 1.13.11.5). Catalysed by homogentisate 1,2-dioxygenase: SL103_10800.
  4-Fumarylacetoacetate => Fumarate + Acetoacetate. Acetoacetate + Fumarate <=> 4-Fumarylacetoacetate + H2O (R01364, EC 3.7.1.2). Catalysed by fumarylacetoacetase: SL103_01925.
  Acrylamide => Acrylic acid. Acrylic acid + Ammonia <=> Acrylamide + H2O (R05551, EC 3.5.1.4). Catalysed by amidase: SL103_10865, SL103_17575, SL103_23825, SL103_24510, SL103_27080.
  2-Phenylacetamide => Phenylacetic acid. 2-Phenylacetamide + H2O <=> Phenylacetic acid + Ammonia (R02540, EC 3.5.1.4). Catalysed by amidase: SL103_10865, SL103_17575, SL103_23825, SL103_24510, SL103_27080.

Compounds on the reference map, across all species
Fumarate; Acetoacetate; (S)-Lactate; Acrylic acid; Homogentisate; 2-Hydroxy-2,4-pentadienoate; Phenylacetaldehyde; Lactoyl-CoA; Propenoyl-CoA; 4-Maleylacetoacetate; 4-Fumarylacetoacetate; Acrylamide; Acrylonitrile; 2-Phenylacetamide; 3-Hydroxyphenylacetate; 2-Hydroxyphenylacetate; Styrene; Styrene-cis-2,3-dihydrodiol; 3-Vinylcatechol; Phenylacetic acid; 2-Hydroxy-6-oxoocta-2,4,7-trienoate; Phenylacetonitrile; (Z)-Phenylacetaldehyde oxime; (S)-2-Phenyloxirane

Related pathways
  Citrate cycle (TCA cycle); Phenylalanine metabolism; Benzoate degradation; Pyruvate metabolism; Propanoate metabolism
